A KEGG organism pathway
Organism: Actinobacillus delphinicola (Prokaryotes > Bacteria > other Gammaproteobacteria > Actinobacillus)
Projected from a reference pathway through KEGG orthologs, so not all of it need apply to this organism.

Reaction sequence 1:
1. beta-D-Glucose 6-phosphate <=> D-Glucono-1,5-lactone 6-phosphate. beta-D-Glucose 6-phosphate + NADP+ <=> D-Glucono-1,5-lactone 6-phosphate + NADPH + H+ (R02736, EC 1.1.1.363, 1.1.1.49). Catalysed by glucose-6-phosphate 1-dehydrogenase: zwf (NCTC12871_01339). Alternatively: beta-D-Glucose 6-phosphate + NAD+ <=> D-Glucono-1,5-lactone 6-phosphate + NADH + H+ (R10907, EC 1.1.1.363). Catalysed by glucose-6-phosphate 1-dehydrogenase: zwf.
2. D-Glucono-1,5-lactone 6-phosphate <=> 6-Phospho-D-gluconate. D-Glucono-1,5-lactone 6-phosphate + H2O <=> 6-Phospho-D-gluconate (R02035, EC 3.1.1.31). Catalysed by 6-phosphogluconolactonase: nagB1 (NCTC12871_01338).
3. 6-Phospho-D-gluconate <=> D-Ribulose 5-phosphate. 6-Phospho-D-gluconate + NADP+ <=> D-Ribulose 5-phosphate + CO2 + NADPH + H+ (R01528, EC 1.1.1.44). Catalysed by 6-phosphogluconate dehydrogenase: gnd (NCTC12871_01337). Alternatively: 6-Phospho-D-gluconate + NAD+ <=> D-Ribulose 5-phosphate + CO2 + NADH + H+ (R10221, EC 1.1.1.343). Catalysed by 6-phosphogluconate dehydrogenase: gnd.
4. D-Ribulose 5-phosphate <=> D-Xylulose 5-phosphate (R01529, EC 5.1.3.1). Catalysed by ribulose-phosphate 3-epimerase: rpe (NCTC12871_01196).
5. From the product of step 3: D-Ribulose 5-phosphate <=> D-Ribose 5-phosphate. D-Ribose 5-phosphate <=> D-Ribulose 5-phosphate (R01056, EC 5.3.1.6). Catalysed by ribose 5-phosphate isomerase A: rpiA (NCTC12871_00099).
6. D-Ribose 5-phosphate + D-Xylulose 5-phosphate <=> Sedoheptulose 7-phosphate + D-Glyceraldehyde 3-phosphate. Sedoheptulose 7-phosphate + D-Glyceraldehyde 3-phosphate <=> D-Ribose 5-phosphate + D-Xylulose 5-phosphate (R01641, EC 2.2.1.1). Catalysed by transketolase: tktA (NCTC12871_00521).
7. Sedoheptulose 7-phosphate + D-Glyceraldehyde 3-phosphate <=> D-Erythrose 4-phosphate + D-Fructose 6-phosphate (R08575, EC 2.2.1.2). Catalysed by transaldolase: talB (NCTC12871_00768).
8. D-Erythrose 4-phosphate + D-Xylulose 5-phosphate <=> D-Fructose 6-phosphate + D-Glyceraldehyde 3-phosphate. D-Fructose 6-phosphate + D-Glyceraldehyde 3-phosphate <=> D-Erythrose 4-phosphate + D-Xylulose 5-phosphate (R01067, EC 2.2.1.1). Catalysed by transketolase: tktA.
9. D-Fructose 6-phosphate <=> alpha-D-Glucose 6-phosphate. alpha-D-Glucose 6-phosphate <=> D-Fructose 6-phosphate (R13199, EC 5.3.1.9). Catalysed by glucose-6-phosphate isomerase: pgi (NCTC12871_00135).
10. alpha-D-Glucose 6-phosphate <=> beta-D-Glucose 6-phosphate (R02739, EC 5.1.3.15, 5.3.1.9). Catalysed by glucose-6-phosphate 1-epimerase: yeaD (NCTC12871_01616); glucose-6-phosphate isomerase: pgi.

Reaction sequence 2:
1. Acetyl-CoA <=> Acetyl phosphate. Acetyl-CoA + Orthophosphate <=> CoA + Acetyl phosphate (R00230, EC 2.3.1.8). Catalysed by phosphate acetyltransferase: pta (NCTC12871_00026).
2. Acetyl phosphate <=> Acetate. ATP + Acetate <=> ADP + Acetyl phosphate (R00315, EC 2.7.2.1). Catalysed by acetate kinase: ackA (NCTC12871_00027).

Reaction sequence 3 (genes listed for only part of it):
1. CO2 + D-Ribulose 1,5-bisphosphate <=> 3-Phospho-D-glycerate. Reaction R00024. No gene is listed for this step.
2. 3-Phospho-D-glycerate <=> 3-Phospho-D-glyceroyl phosphate. ATP + 3-Phospho-D-glycerate <=> ADP + 3-Phospho-D-glyceroyl phosphate (R01512, EC 2.7.2.3). Catalysed by phosphoglycerate kinase: pgk (NCTC12871_00773).
3. 3-Phospho-D-glyceroyl phosphate <=> D-Glyceraldehyde 3-phosphate. D-Glyceraldehyde 3-phosphate + Orthophosphate + NAD+ <=> 3-Phospho-D-glyceroyl phosphate + NADH + H+ (R01061, EC 1.2.1.12). Catalysed by glyceraldehyde 3-phosphate dehydrogenase (phosphorylating): gapA (NCTC12871_01112).
4. D-Glyceraldehyde 3-phosphate <=> Glycerone phosphate (R01015, EC 5.3.1.1). Catalysed by triosephosphate isomerase (TIM): tpiA (NCTC12871_00437).
5. D-Glyceraldehyde 3-phosphate + Glycerone phosphate <=> D-Fructose 1,6-bisphosphate. D-Fructose 1,6-bisphosphate <=> Glycerone phosphate + D-Glyceraldehyde 3-phosphate (R01068, EC 4.1.2.13). Catalysed by fructose-bisphosphate aldolase, class II: fbaA (NCTC12871_00772).
6. D-Fructose 1,6-bisphosphate <=> D-Fructose 6-phosphate. D-Fructose 1,6-bisphosphate + H2O <=> D-Fructose 6-phosphate + Orthophosphate (R00762, EC 3.1.3.11). Catalysed by fructose-1,6-bisphosphatase I: fbp (NCTC12871_00080).
7. D-Fructose 6-phosphate + D-Glyceraldehyde 3-phosphate <=> D-Erythrose 4-phosphate + D-Xylulose 5-phosphate. Reaction R01067 (tktA), as in step 8 of reaction sequence 1.
8. D-Erythrose 4-phosphate + Glycerone phosphate <=> Sedoheptulose 1,7-bisphosphate. Sedoheptulose 1,7-bisphosphate <=> Glycerone phosphate + D-Erythrose 4-phosphate (R01829, EC 4.1.2.13). Catalysed by fructose-bisphosphate aldolase, class II: fbaA.
9. From the product of step 7: D-Erythrose 4-phosphate + D-Fructose 6-phosphate <=> Sedoheptulose 7-phosphate + D-Glyceraldehyde 3-phosphate. Reaction R08575 (talB), as in step 7 of reaction sequence 1.
10. From the product of step 8: Sedoheptulose 1,7-bisphosphate <=> Sedoheptulose 7-phosphate. Reaction R01845. No gene is listed for this step.
11. Sedoheptulose 7-phosphate + D-Glyceraldehyde 3-phosphate <=> D-Ribose 5-phosphate + D-Xylulose 5-phosphate. Reaction R01641 (tktA), as in step 6 of reaction sequence 1.
12. D-Ribose 5-phosphate <=> D-Ribulose 5-phosphate. Reaction R01056 (rpiA), as in step 5 of reaction sequence 1.
13. From the product of step 11: D-Xylulose 5-phosphate <=> D-Ribulose 5-phosphate. Reaction R01529 (rpe), as in step 4 of reaction sequence 1.
14. D-Ribulose 5-phosphate <=> D-Ribulose 1,5-bisphosphate. Reaction R01523. No gene is listed for this step.

Reaction sequence 4:
1. Nitrate <=> Nitrite. Nitrite + Acceptor + H2O <=> Nitrate + Reduced acceptor (R00798, EC 1.7.99.-). Catalysed by nitrate reductase / nitrite oxidoreductase, alpha subunit: narG (NCTC12871_01270); nitrate reductase / nitrite oxidoreductase, beta subunit: narH (NCTC12871_01271); nitrate reductase gamma subunit: narI (NCTC12871_01273). Alternatively: Nitrate + Hydroquinone <=> Nitrite + Quinone + H2O (R09497, EC 1.7.5.1). Catalysed by nitrate reductase / nitrite oxidoreductase, alpha subunit: narG; nitrate reductase / nitrite oxidoreductase, beta subunit: narH; nitrate reductase gamma subunit: narI.
2. Nitrite <=> Ammonia. Ammonia + 2 H2O + 6 Ferricytochrome c <=> Nitrite + 6 Ferrocytochrome c + 6 H+ (R05712, EC 1.7.2.2). Catalysed by nitrite reductase (cytochrome c-552): nrfA (NCTC12871_01194).

Further reactions:
  Acetyl-CoA <=> Malonyl-CoA. ATP + Acetyl-CoA + HCO3- <=> ADP + Orthophosphate + Malonyl-CoA (R00742, EC 6.4.1.2). Catalysed by acetyl-CoA carboxylase, biotin carboxylase subunit: accC (NCTC12871_01441); acetyl-CoA carboxylase carboxyl transferase subunit alpha: accA (NCTC12871_00558); acetyl-CoA carboxylase carboxyl transferase subunit beta: accD (NCTC12871_01694); acetyl-CoA carboxylase biotin carboxyl carrier protein: accB (NCTC12871_01440).
  Succinate <=> Fumarate. Quinone + Succinate <=> Hydroquinone + Fumarate (R02164, EC 1.3.5.1). Catalysed by succinate dehydrogenase flavoprotein subunit: frdA (NCTC12871_01408); succinate dehydrogenase iron-sulfur subunit: frdB (NCTC12871_01407); succinate dehydrogenase subunit C: frdC (NCTC12871_01406); succinate dehydrogenase subunit D: frdD (NCTC12871_01405).
  Fumarate <=> (S)-Malate. (S)-Malate <=> Fumarate + H2O (R01082, EC 4.2.1.2). Catalysed by fumarate hydratase, class II: fumC (NCTC12871_01058).
  Oxaloacetate <=> (S)-Malate. (S)-Malate + NAD+ <=> Oxaloacetate + NADH + H+ (R00342, EC 1.1.1.37). Catalysed by malate dehydrogenase: mdh (NCTC12871_00195).
  Glycine <=> L-Serine. 5,10-Methylenetetrahydrofolate + Glycine + H2O <=> Tetrahydrofolate + L-Serine (R00945, EC 2.1.2.1). Catalysed by glycine hydroxymethyltransferase: glyA (NCTC12871_01613).
  Hydroxypyruvate <=> D-Glycerate. D-Glycerate + NAD+ <=> Hydroxypyruvate + NADH + H+ (R01388, EC 1.1.1.29). Catalysed by glycerate dehydrogenase: NCTC12871_00038.
  D-Glycerate <=> 2-Phospho-D-glycerate. D-Glycerate + ATP <=> 2-Phospho-D-glycerate + ADP (R08572, EC 2.7.1.165). Catalysed by glycerate 2-kinase: grk (NCTC12871_01432).
  2-Phospho-D-glycerate <=> Phosphoenolpyruvate. 2-Phospho-D-glycerate <=> Phosphoenolpyruvate + H2O (R00658, EC 4.2.1.11). Catalysed by enolase 1/2/3: eno (NCTC12871_00499).
  Formate + Tetrahydrofolate <=> 10-Formyltetrahydrofolate. Tetrahydrofolate + Formate + ATP <=> ADP + Orthophosphate + 10-Formyltetrahydrofolate (R00943, EC 6.3.4.3). Catalysed by formate--tetrahydrofolate ligase: fhs (NCTC12871_00246).
  10-Formyltetrahydrofolate <=> 5,10-Methenyltetrahydrofolate. 5,10-Methenyltetrahydrofolate + H2O <=> 10-Formyltetrahydrofolate + H+ (R01655, EC 3.5.4.9). Catalysed by methylenetetrahydrofolate dehydrogenase (NADP+) / methenyltetrahydrofolate cyclohydrolase: folD (NCTC12871_01156).
  5,10-Methenyltetrahydrofolate <=> 5,10-Methylenetetrahydrofolate. 5,10-Methylenetetrahydrofolate + NADP+ <=> 5,10-Methenyltetrahydrofolate + NADPH (R01220, EC 1.5.1.5). Catalysed by methylenetetrahydrofolate dehydrogenase (NADP+) / methenyltetrahydrofolate cyclohydrolase: folD.
  L-Lysine <=> Cadaverine. L-Lysine <=> Cadaverine + CO2 (R00462, EC 4.1.1.18). Catalysed by lysine decarboxylase: cadA (NCTC12871_01111).
  (2R)-3-Sulfolactate <=> 3-Sulfopyruvate. (2R)-3-Sulfolactate + NAD+ <=> 3-Sulfopyruvate + NADH + H+ (R07136, EC 1.1.1.37). Catalysed by malate dehydrogenase: mdh.
  L-Aspartate <=> 4-Phospho-L-aspartate. ATP + L-Aspartate <=> ADP + 4-Phospho-L-aspartate (R00480, EC 2.7.2.4). Catalysed by aspartate kinase: lysC (NCTC12871_00607).
  4-Phospho-L-aspartate <=> L-Aspartate 4-semialdehyde. L-Aspartate 4-semialdehyde + Orthophosphate + NADP+ <=> 4-Phospho-L-aspartate + NADPH + H+ (R02291, EC 1.2.1.11). Catalysed by aspartate-semialdehyde dehydrogenase: asd (NCTC12871_00884).
  Ascorbate <=> L-Ascorbate 6-phosphate. Protein N(pi)-phospho-L-histidine + Ascorbate <=> Protein histidine + L-Ascorbate 6-phosphate (R07671, EC 2.7.1.194). Catalysed by ascorbate PTS system EIIA or EIIAB component: ulaC (NCTC12871_01559); ascorbate PTS system EIIB component: sgaB (NCTC12871_01557); ascorbate PTS system EIIC component: ulaA (NCTC12871_01558).
  D-Fructose 6-phosphate <=> D-Fructose 1,6-bisphosphate. ATP + D-Fructose 6-phosphate <=> ADP + D-Fructose 1,6-bisphosphate (R00756, EC 2.7.1.11). Catalysed by 6-phosphofructokinase 1: pfkA (NCTC12871_01128).
  Oxaloacetate <=> Phosphoenolpyruvate. ATP + Oxaloacetate <=> ADP + Phosphoenolpyruvate + CO2 (R00341, EC 4.1.1.49). Catalysed by phosphoenolpyruvate carboxykinase (ATP): pckA (NCTC12871_00741).
  (S)-Malate <=> Pyruvate + CO2. (S)-Malate + NADP+ <=> Pyruvate + CO2 + NADPH + H+ (R00216, EC 1.1.1.40). Catalysed by malate dehydrogenase (oxaloacetate-decarboxylating)(NADP+): maeB (NCTC12871_00417).
  Sulfite <=> Hydrogen sulfide. Hydrogen sulfide + 3 NADP+ + 3 H2O <=> Sulfite + 3 NADPH + 3 H+ (R00858, EC 1.8.1.2). Catalysed by sulfite reductase (NADPH) flavoprotein alpha-component: cysJ (NCTC12871_00540).
  Nitric oxide <=> Nitrous oxide. 2 Nitric oxide + 2 Ferrocytochrome c + 2 H+ <=> Nitrous oxide + 2 Ferricytochrome c + H2O (R00294, EC 1.7.2.5). Catalysed by nitric oxide reductase subunit B: norB (NCTC12871_00898).
  Glycolate <=> Glyoxylate. Glycolate + NAD+ <=> Glyoxylate + NADH + H+ (R00717, EC 1.1.1.29). Catalysed by glycerate dehydrogenase: NCTC12871_00038.
  Pyruvate <=> Phosphoenolpyruvate. ATP + Pyruvate <=> ADP + Phosphoenolpyruvate (R00200, EC 2.7.1.40). Catalysed by pyruvate kinase: pykA (NCTC12871_01560).
  Pyruvate <=> Acetyl-CoA. Pyruvate + CoA + NAD+ <=> Acetyl-CoA + CO2 + NADH + H+ (R00209, EC 1.2.1.104). Catalysed by pyruvate dehydrogenase E1 component: aceE (NCTC12871_01600); dihydrolipoyl dehydrogenase: lpdA (NCTC12871_01598); pyruvate dehydrogenase E2 component (dihydrolipoyllysine-residue acetyltransferase): aceF (NCTC12871_01599).
  Pyruvate <=> Acetyl-CoA. Acetyl-CoA + Formate <=> CoA + Pyruvate (R00212, EC 2.3.1.54). Catalysed by formate C-acetyltransferase: pflB (NCTC12871_00370).
  2-Oxoglutarate <=> Succinyl-CoA. 2-Oxoglutarate + CoA + NAD+ <=> Succinyl-CoA + CO2 + NADH + H+ (R08549, EC 1.2.1.105). Catalysed by 2-oxoglutarate dehydrogenase E1 component: sucA (NCTC12871_01500); dihydrolipoyl dehydrogenase: lpdA; 2-oxoglutarate dehydrogenase E2 component (dihydrolipoamide succinyltransferase): sucB (NCTC12871_01501).
  L-Glutamate <=> 4-Aminobutanoate. L-Glutamate <=> 4-Aminobutanoate + CO2 (R00261, EC 4.1.1.15). Catalysed by glutamate decarboxylase: gadB (NCTC12871_01057).
  L-Glutamate <=> L-Glutamyl-tRNA(Glu). tRNA(Glu) + L-Glutamate + ATP <=> L-Glutamyl-tRNA(Glu) + Diphosphate + AMP (R05578, EC 6.1.1.17). Catalysed by glutamyl-tRNA synthetase: gltX (NCTC12871_00534).
  L-Glutamyl-tRNA(Glu) <=> (S)-4-Amino-5-oxopentanoate. L-Glutamyl-tRNA(Glu) + NADPH + H+ <=> (S)-4-Amino-5-oxopentanoate + tRNA(Glu) + NADP+ (R04109, EC 1.2.1.70). Catalysed by glutamyl-tRNA reductase: hemA (NCTC12871_01149).
  (S)-4-Amino-5-oxopentanoate <=> 5-Aminolevulinate. 5-Aminolevulinate <=> (S)-4-Amino-5-oxopentanoate (R02272, EC 5.4.3.8). Catalysed by glutamate-1-semialdehyde 2,1-aminomutase: hemL2 (NCTC12871_01146).
  5-Aminolevulinate <=> Porphobilinogen. 2 5-Aminolevulinate <=> Porphobilinogen + 2 H2O (R00036, EC 4.2.1.24). Catalysed by porphobilinogen synthase: hemB (NCTC12871_01147).
  Porphobilinogen <=> Hydroxymethylbilane. 4 Porphobilinogen + H2O <=> Hydroxymethylbilane + 4 Ammonia (R00084, EC 2.5.1.61). Catalysed by hydroxymethylbilane synthase: hemC (NCTC12871_01148).
  Uroporphyrinogen III <=> Precorrin 2. 2 S-Adenosyl-L-methionine + Uroporphyrinogen III <=> 2 S-Adenosyl-L-homocysteine + Precorrin 2 (R03194, EC 2.1.1.107). Catalysed by uroporphyrin-III C-methyltransferase: hemX (NCTC12871_00936).
  D-Ribose 5-phosphate <=> 5-Phospho-alpha-D-ribose 1-diphosphate. ATP + D-Ribose 5-phosphate <=> AMP + 5-Phospho-alpha-D-ribose 1-diphosphate (R01049, EC 2.7.6.1). Catalysed by ribose-phosphate pyrophosphokinase: prsA (NCTC12871_00229).
  L-Serine <=> O-Acetyl-L-serine. L-Serine + Acetyl-CoA <=> O-Acetyl-L-serine + CoA (R00586, EC 2.3.1.30). Catalysed by serine O-acetyltransferase: cysE (NCTC12871_00451).
  Hydrogen sulfide + O-Acetyl-L-serine <=> Acetate + L-Cysteine. O-Acetyl-L-serine + Hydrogen sulfide <=> L-Cysteine + Acetate (R00897, EC 2.5.1.47). Catalysed by cysteine synthase: cysK (NCTC12871_00738).
  L-Serine <=> 5,10-Methylenetetrahydromethanopterin. L-Serine + 5,6,7,8-Tetrahydromethanopterin <=> 5,10-Methylenetetrahydromethanopterin + Glycine + H2O (R09099, EC 2.1.2.1). Catalysed by glycine hydroxymethyltransferase: glyA.
  2-Phospho-D-glycerate <=> 3-Phospho-D-glycerate (R01518, EC 5.4.2.11). Catalysed by 2,3-bisphosphoglycerate-dependent phosphoglycerate mutase: gpmA (NCTC12871_00887).
  alpha-D-Glucose 6-phosphate <=> beta-D-Fructose 6-phosphate (R02740, EC 5.3.1.9). Catalysed by glucose-6-phosphate isomerase: pgi.
  Formate <=> CO2. Formate + NAD+ <=> H+ + CO2 + NADH (R00519, EC 1.17.1.9). Catalysed by formate dehydrogenase iron-sulfur subunit: fdoH (NCTC12871_00140); formate dehydrogenase subunit gamma: fdnI (NCTC12871_00139).
  Formaldehyde <=> S-(Hydroxymethyl)glutathione. Glutathione + Formaldehyde <=> S-(Hydroxymethyl)glutathione (R06982, EC 4.4.1.22). Catalysed by S-(hydroxymethyl)glutathione synthase: gfa (NCTC12871_00268).
  S-(Hydroxymethyl)glutathione <=> S-Formylglutathione. S-(Hydroxymethyl)glutathione + NAD+ <=> S-Formylglutathione + NADH + H+ (R06983, EC 1.1.1.284). Catalysed by S-(hydroxymethyl)glutathione dehydrogenase / alcohol dehydrogenase: adh1 (NCTC12871_00440).
  S-Formylglutathione <=> Formate. S-Formylglutathione + H2O <=> Formate + Glutathione (R00527, EC 3.1.2.12). Catalysed by S-formylglutathione hydrolase: NCTC12871_00441.
  L-Aspartate 4-semialdehyde <=> (2S,4S)-4-Hydroxy-2,3,4,5-tetrahydrodipicolinate. L-Aspartate 4-semialdehyde + Pyruvate <=> (2S,4S)-4-Hydroxy-2,3,4,5-tetrahydrodipicolinate + H2O (R10147, EC 4.3.3.7). Catalysed by 4-hydroxy-tetrahydrodipicolinate synthase: dapA (NCTC12871_01038).
  Ammonia <=> L-Glutamine. ATP + L-Glutamate + Ammonia <=> ADP + Orthophosphate + L-Glutamine (R00253, EC 6.3.1.2). Catalysed by glutamine synthetase: glnA (NCTC12871_01544).
  3'-Phosphoadenylyl sulfate <=> Adenylyl sulfate. 3'-Phosphoadenylyl sulfate + H2O <=> Adenylyl sulfate + Orthophosphate (R00508, EC 3.1.3.7). Catalysed by 3'(2'), 5'-bisphosphate nucleotidase: cysQ (NCTC12871_01340).
  Thiosulfate <=> Sulfite. Thiosulfate + Cyanide ion <=> Sulfite + Thiocyanate (R01931, EC 2.8.1.1). Catalysed by thiosulfate sulfurtransferase: glpE (NCTC12871_00919).
  D-Glucose 1-phosphate <=> UDP-glucose. UTP + D-Glucose 1-phosphate <=> Diphosphate + UDP-glucose (R00289, EC 2.7.7.9). Catalysed by UTP--glucose-1-phosphate uridylyltransferase: galU (NCTC12871_00537).
  (R)-Lactate <=> Pyruvate. (R)-Lactate + NAD+ <=> Pyruvate + NADH + H+ (R00704, EC 1.1.1.28). Catalysed by D-lactate dehydrogenase (quinone): dld (NCTC12871_00784).
  Ethanol <=> Acetaldehyde. Ethanol + NAD+ <=> Acetaldehyde + NADH + H+ (R00754, EC 1.1.1.1). Catalysed by S-(hydroxymethyl)glutathione dehydrogenase / alcohol dehydrogenase: adh1; alcohol dehydrogenase: adhB (NCTC12871_01188).
  D-Fructose 1-phosphate <=> Glycerone phosphate. D-Fructose 1-phosphate <=> Glycerone phosphate + D-Glyceraldehyde (R02568, EC 4.1.2.13). Catalysed by fructose-bisphosphate aldolase, class II: fbaA.
  Benzoyl phosphate <=> Benzoate. Benzoyl phosphate + H2O <=> Benzoate + Orthophosphate (R01421, EC 3.6.1.7). Catalysed by acylphosphatase: acyP (NCTC12871_01486).
  Trimethylamine N-oxide <=> Trimethylamine. Trimethylamine + 2 Ferricytochrome c + H2O <=> Trimethylamine N-oxide + 2 Ferrocytochrome c + 2 H+ (R02560, EC 1.7.2.3). Catalysed by trimethylamine-N-oxide reductase (cytochrome c): torA (NCTC12871_01052).
  N-Succinyl-LL-2,6-diaminoheptanedioate <=> LL-2,6-Diaminoheptanedioate. N-Succinyl-LL-2,6-diaminoheptanedioate + H2O <=> Succinate + LL-2,6-Diaminoheptanedioate (R02734, EC 3.5.1.18). Catalysed by succinyl-diaminopimelate desuccinylase: dapE (NCTC12871_01601).
  LL-2,6-Diaminoheptanedioate <=> meso-2,6-Diaminoheptanedioate (R02735, EC 5.1.1.7). Catalysed by diaminopimelate epimerase: dapF (NCTC12871_00592).
  meso-2,6-Diaminoheptanedioate <=> L-Lysine. meso-2,6-Diaminoheptanedioate <=> L-Lysine + CO2 (R00451, EC 4.1.1.20). Catalysed by diaminopimelate decarboxylase: lysA (NCTC12871_00923).
  D-Fructose <=> D-Fructose 1-phosphate. Protein N(pi)-phospho-L-histidine + D-Fructose <=> Protein histidine + D-Fructose 1-phosphate (R03232, EC 2.7.1.202). Catalysed by fructose PTS system EIIBC or EIIC component: fruA_2 (NCTC12871_00956).
  O-Phospho-L-serine <=> 3-Phosphonooxypyruvate. O-Phospho-L-serine + 2-Oxoglutarate <=> 3-Phosphonooxypyruvate + L-Glutamate (R04173, EC 2.6.1.52). Catalysed by phosphoserine aminotransferase: serC (NCTC12871_00529).
  2,3,4,5-Tetrahydrodipicolinate <=> (2S,4S)-4-Hydroxy-2,3,4,5-tetrahydrodipicolinate. 2,3,4,5-Tetrahydrodipicolinate + NAD+ + H2O <=> (2S,4S)-4-Hydroxy-2,3,4,5-tetrahydrodipicolinate + NADH + H+ (R04198, EC 1.17.1.8). Catalysed by 4-hydroxy-tetrahydrodipicolinate reductase: dapB (NCTC12871_01279).
  2,3,4,5-Tetrahydrodipicolinate <=> (2S,4S)-4-Hydroxy-2,3,4,5-tetrahydrodipicolinate. 2,3,4,5-Tetrahydrodipicolinate + NADP+ + H2O <=> (2S,4S)-4-Hydroxy-2,3,4,5-tetrahydrodipicolinate + NADPH + H+ (R04199, EC 1.17.1.8). Catalysed by 4-hydroxy-tetrahydrodipicolinate reductase: dapB.
  2,3,4,5-Tetrahydrodipicolinate <=> N-Succinyl-2-L-amino-6-oxoheptanedioate. Succinyl-CoA + 2,3,4,5-Tetrahydrodipicolinate + H2O <=> CoA + N-Succinyl-2-L-amino-6-oxoheptanedioate (R04365, EC 2.3.1.117). Catalysed by 2,3,4,5-tetrahydropyridine-2,6-dicarboxylate N-succinyltransferase: dapD (NCTC12871_01617).
  trans-3-Chloro-2-propene-1-ol <=> trans-3-Chloroallyl aldehyde. trans-3-Chloro-2-propene-1-ol + NAD+ <=> trans-3-Chloroallyl aldehyde + NADH + H+ (R05233, EC 1.1.1.1). Catalysed by S-(hydroxymethyl)glutathione dehydrogenase / alcohol dehydrogenase: adh1; alcohol dehydrogenase: adhB.
  cis-3-Chloro-2-propene-1-ol <=> cis-3-Chloroallyl aldehyde. cis-3-Chloro-2-propene-1-ol + NAD+ <=> cis-3-Chloroallyl aldehyde + NADH + H+ (R05234, EC 1.1.1.1). Catalysed by S-(hydroxymethyl)glutathione dehydrogenase / alcohol dehydrogenase: adh1; alcohol dehydrogenase: adhB.
  1-Hydroxymethylnaphthalene <=> 1-Naphthaldehyde. 1-Hydroxymethylnaphthalene + NAD+ <=> 1-Naphthaldehyde + NADH + H+ (R06917, EC 1.1.1.1). Catalysed by S-(hydroxymethyl)glutathione dehydrogenase / alcohol dehydrogenase: adh1; alcohol dehydrogenase: adhB.
  (2-Naphthyl)methanol <=> 2-Naphthaldehyde. (2-Naphthyl)methanol + NAD+ <=> 2-Naphthaldehyde + NADH + H+ (R06927, EC 1.1.1.1). Catalysed by S-(hydroxymethyl)glutathione dehydrogenase / alcohol dehydrogenase: adh1; alcohol dehydrogenase: adhB.
  Trinitrotoluene <=> 4-Hydroxylamino-2,6-dinitrotoluene. Trinitrotoluene + 2 NADPH + 2 H+ <=> 4-Hydroxylamino-2,6-dinitrotoluene + 2 NADP+ + H2O (R08014, EC 1.-.-.-). Catalysed by nitroreductase / dihydropteridine reductase: nfnB (NCTC12871_01555).
  Trinitrotoluene <=> 4-Hydroxylamino-2,6-dinitrotoluene. Trinitrotoluene + 2 NADH + 2 H+ <=> 4-Hydroxylamino-2,6-dinitrotoluene + 2 NAD+ + H2O (R08017, EC 1.-.-.-). Catalysed by nitroreductase / dihydropteridine reductase: nfnB.
  Trinitrotoluene <=> 2-Hydroxylamino-4,6-dinitrotoluene. Trinitrotoluene + 2 NADH + 2 H+ <=> 2-Hydroxylamino-4,6-dinitrotoluene + 2 NAD+ + H2O (R08042, EC 1.-.-.-). Catalysed by nitroreductase / dihydropteridine reductase: nfnB.

Other genes on the map:
  torC2 (NCTC12871_01051): cytochrome c-type protein [K03532]
  torD (NCTC12871_01053): chaperone protein TorD [K03533]
  fdx2 (NCTC12871_00682): ferredoxin [K04755]

Name of this pathway: Microbial metabolism in diverse environments - Actinobacillus delphinicola
KEGG pathway adp01120
Class: Pathway map

Modules complete in this genome:
  Pentose phosphate pathway (Pentose phosphate cycle) (M00004)
  Pentose phosphate pathway, oxidative phase, glucose-6P => ribulose-5P (M00006)
  Pentose phosphate pathway, non-oxidative phase, fructose-6P => ribose-5P (M00007)
  Phosphate acetyltransferase-acetate kinase pathway, acetyl-CoA => acetate (M00579)

Related pathways:
  Glycolysis / Gluconeogenesis; Citrate cycle (TCA cycle); Pentose phosphate pathway; Fructose and mannose metabolism; Purine metabolism; Glycine, serine and threonine metabolism; Lysine biosynthesis; Lysine degradation; Tyrosine metabolism; Phenylalanine metabolism; Inositol phosphate metabolism; Pyruvate metabolism; Chloroalkane and chloroalkene degradation; Naphthalene degradation; Glyoxylate and dicarboxylate metabolism; Nitrotoluene degradation; Methane metabolism; Carbon fixation by Calvin cycle; Other carbon fixation pathways; Vitamin B6 metabolism; Nicotinate and nicotinamide metabolism; Nitrogen metabolism; Sulfur metabolism
